One subsystem of AGORA 1.03 Solobacterium moorei F0204, a genome-scale metabolic model of Solobacterium moorei F0204: 11 reactions and 10 genes.

1. DCMP Deaminase, EC 3.5.4.12
   dCMP + H2O + H+ <-> dUMP + Ammonium  (cytosol)
   Genes: g.3055.peg.395

2. 5-Nucleotidase (dUMP), EC 3.1.3.5, 3.1.3.89
   dUMP + H2O -> Deoxyuridine + phosphate  (cytosol)
   Genes: g.3055.peg.1336 or g.3055.peg.544 or g.3055.peg.236

3. dCTP aminohydrolase (dUMP-forming)
   dCTP + 2 H2O -> dUMP + Ammonium + Diphosphate  (cytosol)
   Genes: g.3055.peg.1055

4. DUTP Diphosphatase, EC 3.6.1.-, 3.6.1.23, 3.6.1.9
   dUTP + H2O -> dUMP + H+ + Diphosphate  (cytosol)
   Genes: ((g.3055.peg.682)) or ((g.3055.peg.263))

5. 5-Nucleotidase (UMP), EC 3.1.3.5
   H2O + UMP -> phosphate + Uridine  (cytosol)
   Genes: g.3055.peg.1336 or g.3055.peg.544 or g.3055.peg.236

6. Pyrimidine-Nucleoside Phosphorylase (Uracil), EC 2.4.2.2, 2.4.2.3
   phosphate + Uridine <-> alpha-D-Ribose 1-phosphate + uracil  (cytosol)
   Genes: g.3055.peg.1117 or g.3055.peg.1650

7. 5-Nucleotidase (dCMP), EC 3.1.3.5, 3.1.3.89
   dCMP + H2O -> Deoxycytidine + phosphate  (cytosol)
   Genes: g.3055.peg.236 or g.3055.peg.544 or g.3055.peg.1336

8. Deoxycytidine Deaminase, EC 3.5.4.5
   Deoxycytidine + H2O + H+ -> Deoxyuridine + Ammonium  (cytosol)
   Genes: ((g.3055.peg.1055)) or ((g.3055.peg.269))

9. 5-Nucleotidase (CMP), EC 3.1.3.5, 3.1.3.91
   CMP + H2O -> Cytidine + phosphate  (cytosol)
   Genes: g.3055.peg.1336 or g.3055.peg.544 or g.3055.peg.236

10. Cytidine Deaminase, EC 3.5.4.5
   Cytidine + H2O + H+ -> Ammonium + Uridine  (cytosol)
   Genes: ((g.3055.peg.1055)) or ((g.3055.peg.269))

11. 5-Nucleotidase (dTMP), EC 3.1.3.35, 3.1.3.5, 3.1.3.89
   dTMP + H2O -> phosphate + Thymidine  (cytosol)
   Genes: g.3055.peg.236 or g.3055.peg.544 or g.3055.peg.1336

Genes: g.3055.peg.1055, g.3055.peg.269, g.3055.peg.395, g.3055.peg.682, g.3055.peg.263, g.3055.peg.1336, g.3055.peg.544, g.3055.peg.236, g.3055.peg.1117, g.3055.peg.1650

Subsystem: Pyrimidine catabolism